Aminosugar metabolism in Salmonella enterica subsp enterica serovar Agona str 40 E 08
Subsystem of AGORA2 Salmonella enterica subsp enterica serovar Agona str 40 E 08, a genome-scale metabolic model of Salmonella enterica subsp enterica serovar Agona str 40 E 08, version 2.01. It holds 20 reactions and 29 genes.

1. N-Acetylneuraminate lyase (ACNML), EC 4.1.3.3
   N-acetylneuraminate -> N-acetyl-D-mannosamine + Pyruvate  (cytosol)
   Genes: (SA40A_RS19180 or WP_001029668.1) or (SA40A_RS19180 or WP_001029668.1)

2. N-Acetyl-D-Mannosamine Kinase (AMANK), EC 2.7.1.60
   N-acetyl-D-mannosamine + ATP -> N-acetyl-D-mannosamine 6-phosphate(2-) + ADP + H+  (cytosol)
   Genes: SA40A_RS19195 or WP_000208983.1

3. N-acetylmannosamine 6-phosphate epimerase (AMANAPEr), EC 5.1.3.9
   N-acetyl-D-mannosamine 6-phosphate(2-) <-> N-acetyl-D-glucosamine 6-phosphate(2-)  (cytosol)
   Genes: WP_000054439.1 or SA40A_RS19190

4. Phosphoacetylglucosamine Mutase (ACGAMPM), EC 5.4.2.3
   N-acetyl-D-glucosamine 6-phosphate(2-) <-> N-Acetyl-D-glucosamine 1-phosphate  (cytosol)
   Genes: WP_000816454.1 or SA40A_RS21295

5. UDP-N-Acetylglucosamine Diphosphorylase (UAGDP), EC 2.7.7.23
   N-Acetyl-D-glucosamine 1-phosphate + H+ + UTP -> Diphosphate + UDP-N-acetyl-alpha-D-glucosamine(2-)  (cytosol)
   Genes: 1265622.3.4257_5_4.peg

6. UDP-N-acetylglucosamine 2-epimerase (UAG2E), EC 5.1.3.14
   UDP-N-acetyl-alpha-D-glucosamine(2-) <-> UDP-N-acetyl-D-mannosamine  (cytosol)
   Genes: SA40A_RS25830

7. UDP-N-acetyl-D-mannosamine oxidoreductase (UACMAMO), EC 1.1.1.336
   H2O + 2 NAD+ + UDP-N-acetyl-D-mannosamine -> 3 H+ + 2 NADH + UDP-N-acetyl-D-mannosaminouronate  (cytosol)
   Genes: WP_000011233.1 or SA40A_RS25825

8. UDP-N-acetyl-D-glucosamine 2-epimerase (Hydrolysis) (UAG2EMA), EC 3.2.1.183, 5.1.3.14, 5.1.3.7
   H2O + UDP-N-acetyl-alpha-D-glucosamine(2-) <-> N-acetyl-D-mannosamine + H+ + UDP  (cytosol)
   Genes: SA40A_RS25830

9. N-Acetyl-D-mannosamine 6-phosphate hydrolase (AMAPH)
   N-acetyl-D-mannosamine + phosphate <-> N-acetyl-D-mannosamine 6-phosphate(2-) + H2O  (cytosol)
   Genes: WP_000830109.1

10. UDP-N-Acetylglucosamine 4-Epimerase (UAG4E), EC 5.1.3.7
   UDP-N-acetyl-alpha-D-glucosamine(2-) <-> UDP-N-acetyl-D-galactosamine(2-)  (cytosol)
   Genes: SA40A_RS27810 or (WP_001265467.1 or SA40A_RS22745 or SA40A_RS27810)

11. UDP-N-acetylglucosamine acyltransferase (UAGAAT), EC 2.3.1.129
   (R)-3-Hydroxytetradecanoyl-[acyl-carrier protein] + UDP-N-acetyl-alpha-D-glucosamine(2-) <-> acyl carrier protein + UDP-3-O-(3-hydroxytetradecanoyl)-N-acetylglucosamine  (cytosol)
   Genes: WP_000565950.1 or SA40A_RS27945

12. UDP-N-acetylglucosamine 1-carboxyvinyltransferase (EC 2.5.1.7) (UAGCVT_r)
   Phosphoenolpyruvate + UDP-N-acetyl-alpha-D-glucosamine(2-) <-> phosphate + UDP-N-acetyl-3-O-(1-carboxyvinyl)-D-glucosamine  (cytosol)
   Genes: WP_000357288.1 or SA40A_RS19340

13. N-Acetylglucosamine-6-Phosphate Deacetylase (AGDC), EC 3.5.1.25
   N-acetyl-D-glucosamine 6-phosphate(2-) + H2O -> Acetate + D-Glucosamine 6-phosphate  (cytosol)
   Genes: SA40A_RS09985 or WP_000271186.1

14. Glucosamine-6-Phosphate Deaminase (G6PDA), EC 3.5.99.6
   D-Glucosamine 6-phosphate + H2O -> D-Fructose 6-phosphate + Ammonium  (cytosol)
   Genes: WP_001237059.1 or SA40A_RS09990

15. Glutamine-Fructose-6-Phosphate Transaminase (GF6PTA), EC 2.6.1.16
   D-Fructose 6-phosphate + L-glutamine -> D-Glucosamine 6-phosphate + L-glutamate  (cytosol)
   Genes: 1265622.3.4256.peg

16. Hexosaminidase (AHEXASE3), EC 3.2.1.52
   N,N-diacetylchitobiose + H2O <-> 2 N-acetyl-D-glucosamine  (cytosol)
   Genes: WP_000529340.1

17. N-Acetylglucosamine Kinase (ACGAMK), EC 2.7.1.59
   N-acetyl-D-glucosamine + ATP -> N-acetyl-D-glucosamine 6-phosphate(2-) + ADP + H+  (cytosol)

18. CDPglucose 4,6-hydro-lyase (CDPGHL), EC 4.2.1.45
   CDPglucose -> CDP-4-dehydro-6-deoxy-D-glucose + H2O  (cytosol)
   Genes: SA40A_RS22755 or (SA40A_RS27740 or WP_001115217.1)

19. UDPglucosamine 4-epimerase (G4E)
   UDP-glucosamine <-> UDP-galactosamine  (cytosol)
   Genes: WP_001265467.1 or SA40A_RS22745 or SA40A_RS27810

20. Hexokinase (D-Glucosamine:ATP) (HEX10), EC 2.7.1.1, 2.7.1.8
   ATP + D-Glucosamine -> ADP + D-Glucosamine 6-phosphate + H+  (cytosol)